# Metabolic pathways - Dermatophagoides farinae (American house dust mite) (part 3 of 9)
KEGG pathway dfr01100
Organism: Dermatophagoides farinae (American house dust mite) (Eukaryotes > Animals > other Arthropods > Chelicerates)
The steps and any description are KEGG's general ones. This genome's genes are matched to them by orthology.
Only part of this genome's gene assignments is listed here.

[Methionine degradation (module M00035, complete in this genome)]
Step 2: S-Adenosyl-L-methionine <=> S-Adenosyl-L-homocysteine. S-Adenosyl-L-methionine + DNA cytosine <=> S-Adenosyl-L-homocysteine + 5-Methylcytosine in DNA (R04858, EC 2.1.1.37). Catalysed by DNA (cytosine-5)-methyltransferase 1: 124498664.
Step 3: S-Adenosyl-L-homocysteine <=> L-Homocysteine. S-Adenosyl-L-homocysteine + H2O <=> Adenosine + L-Homocysteine (R00192, EC 3.13.2.1). Catalysed by adenosylhomocysteinase: 124495194, 124499873.
Step 4: L-Serine + L-Homocysteine <=> L-Cystathionine. L-Serine + L-Homocysteine <=> L-Cystathionine + H2O (R01290, EC 4.2.1.22). Catalysed by cystathionine beta-synthase: Cbs (124500124).

[Adenine ribonucleotide biosynthesis, IMP => ADP,ATP (module M00049, complete in this genome)]
Step 1: IMP <=> N6-(1,2-Dicarboxyethyl)-AMP. GTP + IMP + L-Aspartate <=> GDP + Orthophosphate + N6-(1,2-Dicarboxyethyl)-AMP (R01135, EC 6.3.4.4). Catalysed by adenylosuccinate synthase: Adss (124499333).
Step 2: N6-(1,2-Dicarboxyethyl)-AMP <=> AMP. N6-(1,2-Dicarboxyethyl)-AMP <=> Fumarate + AMP (R01083, EC 4.3.2.2). Catalysed by adenylosuccinate lyase: Adsl.
Step 3: AMP => ADP. ATP + AMP <=> 2 ADP (R00127, EC 2.7.4.3). Catalysed by adenylate kinase: 124496972, 124499706. Alternatively: Nucleoside triphosphate + AMP <=> NDP + ADP (R00333, EC 2.7.4.10). Catalysed by nucleoside-triphosphate--adenylate kinase: 124494925.
Step 4: ADP <=> ATP. ATP + NDP <=> ADP + Nucleoside triphosphate (R00331, EC 2.7.4.6). Catalysed by nucleoside-diphosphate kinase: awd, 124499555, 124499819.

[Inositol phosphate metabolism, PI=> PIP2 => Ins(1,4,5)P3 => Ins(1,3,4,5)P4 (module M00130, complete in this genome)]
Step 1: 1-Phosphatidyl-D-myo-inositol <=> 1-Phosphatidyl-1D-myo-inositol 4-phosphate. ATP + 1-Phosphatidyl-D-myo-inositol <=> ADP + 1-Phosphatidyl-1D-myo-inositol 4-phosphate (R03361, EC 2.7.1.67). Catalysed by phosphatidylinositol 4-kinase A: Pi4KIIIalpha (124496406); phosphatidylinositol 4-kinase type 2: Pi4KIIalpha (124492197); phosphatidylinositol 4-kinase B: fwd (124494785).
Step 2: 1-Phosphatidyl-1D-myo-inositol 4-phosphate <=> 1-Phosphatidyl-D-myo-inositol 4,5-bisphosphate. ATP + 1-Phosphatidyl-1D-myo-inositol 4-phosphate <=> ADP + 1-Phosphatidyl-D-myo-inositol 4,5-bisphosphate (R03469, EC 2.7.1.68). Catalysed by 1-phosphatidylinositol-4-phosphate 5-kinase: PIP4K (124489993), 124497437, 124497865.
Step 3: 1-Phosphatidyl-D-myo-inositol 4,5-bisphosphate <=> D-myo-Inositol 1,4,5-trisphosphate. 1-Phosphatidyl-D-myo-inositol 4,5-bisphosphate + H2O <=> D-myo-Inositol 1,4,5-trisphosphate + 1,2-Diacyl-sn-glycerol (R03435, EC 3.1.4.11). Catalysed by phosphatidylinositol phospholipase C, gamma-1: 124492301, sl (124497852); phosphatidylinositol phospholipase C, delta: 124490397, 124494767; phosphatidylinositol phospholipase C, beta: Plc21C (124490603), norpA (124490628); phosphatidylinositol phospholipase C, epsilon: 124492151.
Step 4: D-myo-Inositol 1,4,5-trisphosphate <=> 1D-myo-Inositol 1,3,4,5-tetrakisphosphate. ATP + D-myo-Inositol 1,4,5-trisphosphate <=> ADP + 1D-myo-Inositol 1,3,4,5-tetrakisphosphate (R03433, EC 2.7.1.127). Catalysed by 1D-myo-inositol-triphosphate 3-kinase: 124490038, IP3K1 (124496984).

[Glycosaminoglycan biosynthesis, linkage tetrasaccharide (module M00057, complete in this genome)]
Step 1: [Protein]-L-serine <=> (Xyl)1 (Ser)1. UDP-D-xylose + [Protein]-L-serine <=> UDP + G00154 (R05925, EC 2.4.2.26). Catalysed by protein xylosyltransferase: oxt (124496783).
Step 2: (Xyl)1 (Ser)1 <=> (Gal)1 (Xyl)1 (Ser)1. UDP-D-galactose + G00154 <=> UDP + G00155 (R05926, EC 2.4.1.133). Catalysed by xylosylprotein 4-beta-galactosyltransferase: beta4GalT7 (124492866).
Step 3: (Gal)1 (Xyl)1 (Ser)1 <=> (Gal)2 (Xyl)1 (Ser)1. UDP-D-galactose + G00155 <=> UDP + G00156 (R05927, EC 2.4.1.134). Catalysed by galactosylxylosylprotein 3-beta-galactosyltransferase: beta3GalTII (124497317).
Step 4: (Gal)2 (Xyl)1 (Ser)1 <=> (Gal)2 (GlcA)1 (Xyl)1 (Ser)1. UDP-D-glucuronate + G00156 <=> UDP + G00157 (R05928, EC 2.4.1.135). Catalysed by galactosylgalactosylxylosylprotein 3-beta-glucuronosyltransferase 3: 124498727.

[Histidine degradation, histidine => N-formiminoglutamate => glutamate (module M00045, complete in this genome)]
Step 1: L-Histidine <=> Urocanate. L-Histidine <=> Urocanate + Ammonia (R01168, EC 4.3.1.3). Catalysed by histidine ammonia-lyase: 124498793.
Step 2: Urocanate <=> 4-Imidazolone-5-propanoate. 4-Imidazolone-5-propanoate <=> Urocanate + H2O (R02914, EC 4.2.1.49). Catalysed by urocanate hydratase: 124493158.
Step 3: 4-Imidazolone-5-propanoate <=> N-Formimino-L-glutamate. 4-Imidazolone-5-propanoate + H2O <=> N-Formimino-L-glutamate (R02288, EC 3.5.2.7). Catalysed by imidazolonepropionase: 124496359.
Step 4: N-Formimino-L-glutamate <=> N-Formyl-L-glutamate. Reaction R02286.
Step 5: N-Formyl-L-glutamate <=> L-Glutamate. Reaction R00525.
* Alternative to steps 4-5: N-Formimino-L-glutamate <=> L-Glutamate. 5-Formiminotetrahydrofolate + L-Glutamate <=> Tetrahydrofolate + N-Formimino-L-glutamate (R02287, EC 2.1.2.5). Catalysed by glutamate formiminotransferase / formiminotetrahydrofolate cyclodeaminase: 124494582.

[Glycine cleavage system (module M00621, complete in this genome)]
Step 1: Glycine + Lipoylprotein <=> [Protein]-S8-aminomethyldihydrolipoyllysine + CO2 (R03425, EC 1.4.4.2). Catalysed by glycine cleavage system P protein (glycine dehydrogenase): 124499857.
Step 2: [Protein]-S8-aminomethyldihydrolipoyllysine + Tetrahydrofolate <=> Dihydrolipoylprotein + 5,10-Methylenetetrahydrofolate + Ammonia (R04125, EC 2.1.2.10). Catalysed by glycine cleavage system T protein (aminomethyltransferase): 124498619.
Step 3: Dihydrolipoylprotein <=> Lipoylprotein. Dihydrolipoylprotein + NAD+ <=> Lipoylprotein + NADH + H+ (R03815, EC 1.8.1.4). Catalysed by dihydrolipoyl dehydrogenase: 124494237.
Step 4: From the substrate of step 2: Glycine + Tetrahydrofolate <=> Ammonia + 5,10-Methylenetetrahydrofolate. Glycine + Tetrahydrofolate + NAD+ <=> 5,10-Methylenetetrahydrofolate + Ammonia + CO2 + NADH + H+ (R01221, EC 1.4.1.27). Catalysed by glycine cleavage system P protein (glycine dehydrogenase): 124499857; dihydrolipoyl dehydrogenase: 124494237; glycine cleavage system T protein (aminomethyltransferase): 124498619; glycine cleavage system H protein: ppl (124492241).

[Fatty acid biosynthesis, initiation (module M00082, complete in this genome)]
Step 1: Acetyl-CoA <=> Malonyl-CoA. ATP + Acetyl-CoA + HCO3- <=> ADP + Orthophosphate + Malonyl-CoA (R00742, EC 6.4.1.2). Catalysed by acetyl-CoA carboxylase / biotin carboxylase 1: ACC (124491995).
Step 2: Malonyl-CoA <=> Malonyl-[acyl-carrier protein]. Malonyl-CoA + Acyl-carrier protein <=> CoA + Malonyl-[acyl-carrier protein] (R01626, EC 2.3.1.39, 2.3.1.85). Catalysed by [acyl-carrier-protein] S-malonyltransferase: beg (124495405); fatty acid synthase, animal type: 124494631, 124494962, FASN1, 124497991, 124499044.
Step 3: From the substrate of step 1: Acetyl-CoA <=> Acetyl-[acyl-carrier protein]. Acetyl-CoA + Acyl-carrier protein <=> CoA + Acetyl-[acyl-carrier protein] (R01624, EC 2.3.1.85). Catalysed by fatty acid synthase, animal type: 124494631, 124494962, FASN1, 124497991, 124499044.
Step 4: Acetyl-[acyl-carrier protein] + Malonyl-[acyl-carrier protein] <=> Acetoacetyl-[acp]. Reaction R04355 (124494631, 124494962, FASN1, 124497991, 124499044, 124496953), as in step 1 of module M00083.

[Triacylglycerol biosynthesis (module M00089, complete in this genome)]
Step 1: sn-Glycerol 3-phosphate <=> 1-Acyl-sn-glycerol 3-phosphate. sn-Glycerol 3-phosphate + Acyl-CoA <=> 1-Acyl-sn-glycerol 3-phosphate + CoA (R00851, EC 2.3.1.15). Catalysed by glycerol-3-phosphate O-acyltransferase 1/2: 124490187; glycerol-3-phosphate O-acyltransferase 3/4: Gpat4 (124492200), 124495298, 124497417.
Step 2: 1-Acyl-sn-glycerol 3-phosphate <=> Phosphatidate. Phosphatidate + CoA <=> 1-Acyl-sn-glycerol 3-phosphate + Acyl-CoA (R02241, EC 2.3.1.51). Catalysed by lysophospholipid acyltransferase 1/2: oys (124495549); lysophosphatidic acid acyltransferase / lysophosphatidylinositol acyltransferase: 124495472, 124500225.
Step 3: Phosphatidate <=> 1,2-Diacyl-sn-glycerol. Phosphatidate + H2O <=> 1,2-Diacyl-sn-glycerol + Orthophosphate (R02239, EC 3.1.3.4). Catalysed by phospholipid phosphatase: 124489859, 124500523; phosphatidate phosphatase LPIN: Lpin (124495619).
Step 4: 1,2-Diacyl-sn-glycerol <=> Triacylglycerol. Triacylglycerol + CoA <=> 1,2-Diacyl-sn-glycerol + Acyl-CoA (R02251, EC 2.3.1.20). Catalysed by diacylglycerol O-acyltransferase 1: 124492452, 124498430, 124498565.

[UDP-GlcNAc biosynthesis, eukaryotes, Fru-6P => UDP-GlcNAc (module M00892, complete in this genome)]
Step 1: D-Fructose 6-phosphate <=> D-Glucosamine 6-phosphate. L-Glutamine + D-Fructose 6-phosphate <=> L-Glutamate + D-Glucosamine 6-phosphate (R00768, EC 2.6.1.16). Catalysed by glutamine---fructose-6-phosphate transaminase (isomerizing): 124495413.
Step 2: D-Glucosamine 6-phosphate <=> N-Acetyl-D-glucosamine 6-phosphate. Acetyl-CoA + D-Glucosamine 6-phosphate <=> CoA + N-Acetyl-D-glucosamine 6-phosphate (R02058, EC 2.3.1.4). Catalysed by glucosamine-phosphate N-acetyltransferase: Gnpnat (124490820).
Step 3: N-Acetyl-D-glucosamine 6-phosphate <=> N-Acetyl-alpha-D-glucosamine 1-phosphate (R08193, EC 5.4.2.3). Catalysed by phosphoacetylglucosamine mutase: nst (124492164).
Step 4: N-Acetyl-alpha-D-glucosamine 1-phosphate <=> UDP-N-acetyl-alpha-D-glucosamine. UTP + N-Acetyl-alpha-D-glucosamine 1-phosphate <=> Diphosphate + UDP-N-acetyl-alpha-D-glucosamine (R00416, EC 2.7.7.23). Catalysed by UDP-N-acetylglucosamine/UDP-N-acetylgalactosamine diphosphorylase: mmy (124495959).

[Proline metabolism (module M00972, complete in this genome)]
Step 1: L-Ornithine <=> L-Glutamate 5-semialdehyde. L-Ornithine + 2-Oxoglutarate <=> L-Glutamate 5-semialdehyde + L-Glutamate (R00667, EC 2.6.1.13). Catalysed by ornithine--oxo-acid transaminase: Oat (124494241).
Step 2: L-Glutamate 5-semialdehyde <=> (S)-1-Pyrroline-5-carboxylate. L-Glutamate 5-semialdehyde <=> (S)-1-Pyrroline-5-carboxylate + H2O (R03314). Non-enzymatic.
Step 3: (S)-1-Pyrroline-5-carboxylate <=> L-Proline. L-Proline + NAD+ <=> (S)-1-Pyrroline-5-carboxylate + NADH + H+ (R01248, EC 1.5.1.2). Catalysed by pyrroline-5-carboxylate reductase: 124489901, 124491387, 124494792, 124495865, 124497336, 124497888, 124498376. Alternatively: L-Proline + NADP+ <=> (S)-1-Pyrroline-5-carboxylate + NADPH + H+ (R01251, EC 1.5.1.2). Catalysed by pyrroline-5-carboxylate reductase: 124489901, 124491387, 124494792, 124495865, 124497336, 124497888, 124498376.
Step 4: L-Proline <=> (S)-1-Pyrroline-5-carboxylate. L-Proline + Quinone <=> (S)-1-Pyrroline-5-carboxylate + Hydroquinone (R01253, EC 1.5.5.2). Catalysed by proline dehydrogenase: slgA (124490637).

[Serine biosynthesis, glycerate-3P => serine (module M00020, complete in this genome)]
Step 1: 3-Phospho-D-glycerate <=> 3-Phosphonooxypyruvate. 3-Phospho-D-glycerate + NAD+ <=> 3-Phosphonooxypyruvate + NADH + H+ (R01513, EC 1.1.1.95). Catalysed by D-3-phosphoglycerate dehydrogenase / 2-oxoglutarate reductase: 124490689.
Step 2: 3-Phosphonooxypyruvate <=> O-Phospho-L-serine. O-Phospho-L-serine + 2-Oxoglutarate <=> 3-Phosphonooxypyruvate + L-Glutamate (R04173, EC 2.6.1.52). Catalysed by phosphoserine aminotransferase: 124496021.
Step 3: O-Phospho-L-serine <=> L-Serine. O-Phospho-L-serine + H2O <=> L-Serine + Orthophosphate (R00582, EC 3.1.3.3). Catalysed by phosphoserine phosphatase: aay (124496505).

[GABA (gamma-Aminobutyrate) shunt (module M00027, complete in this genome)]
Step 1: L-Glutamate <=> 4-Aminobutanoate. L-Glutamate <=> 4-Aminobutanoate + CO2 (R00261, EC 4.1.1.15). Catalysed by glutamate decarboxylase: Gad1 (124495820).
Step 2: 4-Aminobutanoate <=> Succinate semialdehyde. 4-Aminobutanoate + 2-Oxoglutarate <=> Succinate semialdehyde + L-Glutamate (R01648, EC 2.6.1.19). Catalysed by 4-aminobutyrate aminotransferase / (S)-3-amino-2-methylpropionate transaminase: Gabat (124498065).
Step 3: Succinate semialdehyde <=> Succinate. Succinate semialdehyde + NAD+ + H2O <=> Succinate + NADH + H+ (R00713, EC 1.2.1.24). Catalysed by succinate-semialdehyde dehydrogenase: Ssadh (124492373).

[C10-C20 isoprenoid biosynthesis, non-plant eukaryotes (module M00367, complete in this genome)]
Step 1: Dimethylallyl diphosphate + Isopentenyl diphosphate <=> Geranyl diphosphate. Dimethylallyl diphosphate + Isopentenyl diphosphate <=> Diphosphate + Geranyl diphosphate (R01658, EC 2.5.1.1). Catalysed by farnesyl diphosphate synthase: 124494118, 124497653; geranylgeranyl diphosphate synthase, type III: qm (124496698).
Step 2: Geranyl diphosphate + Isopentenyl diphosphate <=> trans,trans-Farnesyl diphosphate. Geranyl diphosphate + Isopentenyl diphosphate <=> Diphosphate + trans,trans-Farnesyl diphosphate (R02003, EC 2.5.1.10). Catalysed by farnesyl diphosphate synthase: 124494118, 124497653; geranylgeranyl diphosphate synthase, type III: qm.
Step 3: trans,trans-Farnesyl diphosphate + Isopentenyl diphosphate <=> Geranylgeranyl diphosphate. trans,trans-Farnesyl diphosphate + Isopentenyl diphosphate <=> Diphosphate + Geranylgeranyl diphosphate (R02061, EC 2.5.1.29). Catalysed by geranylgeranyl diphosphate synthase, type III: qm.

[Inositol phosphate metabolism, Ins(1,3,4)P3 => phytate (module M00132, complete in this genome)]
Step 1: 1D-myo-Inositol 1,3,4-trisphosphate <=> 1D-myo-Inositol 1,3,4,6-tetrakisphosphate. ATP + 1D-myo-Inositol 1,3,4-trisphosphate <=> ADP + 1D-myo-Inositol 1,3,4,6-tetrakisphosphate (R03429, EC 2.7.1.159). Catalysed by inositol-1,3,4-trisphosphate 5/6-kinase / inositol-tetrakisphosphate 1-kinase: 124492815.
Step 2: 1D-myo-Inositol 1,3,4,6-tetrakisphosphate <=> 1D-myo-Inositol 1,3,4,5,6-pentakisphosphate. ATP + 1D-myo-Inositol 1,3,4,6-tetrakisphosphate <=> ADP + 1D-myo-Inositol 1,3,4,5,6-pentakisphosphate (R03478, EC 2.7.1.140). Catalysed by inositol-polyphosphate multikinase: 124497344.
Step 3: 1D-myo-Inositol 1,3,4,5,6-pentakisphosphate <=> Phytic acid. Phytic acid + ADP <=> 1D-myo-Inositol 1,3,4,5,6-pentakisphosphate + ATP (R05202, EC 2.7.1.158). Catalysed by inositol-pentakisphosphate 2-kinase: Ipk1 (124499050).

[Glycosaminoglycan biosynthesis, heparan sulfate backbone (module M00059, complete in this genome)]
Step 1: (Gal)2 (GlcA)1 (Xyl)1 (Ser)1 <=> (Gal)2 (GlcA)1 (GlcNAc)1 (Xyl)1 (Ser)1. UDP-N-acetyl-D-glucosamine + G00157 <=> UDP + G00162 (R05930, EC 2.4.1.223). Catalysed by alpha-1,4-N-acetylglucosaminyltransferase EXTL3: 124491918.
Step 2: (Gal)2 (GlcA)1 (GlcNAc)1 (Xyl)1 (Ser)1 <=> (Gal)2 (GlcA)2 (GlcNAc)1 (Xyl)1 (Ser)1. UDP-D-glucuronate + G00162 <=> UDP + G00163 (R05935, EC 2.4.1.225). Catalysed by glucuronyl/N-acetylglucosaminyl transferase EXT1: 124491080; glucuronyl/N-acetylglucosaminyl transferase EXT2: sotv (124498786).
Step 3: (Gal)2 (GlcA)2 (GlcNAc)1 (Xyl)1 (Ser)1 <=> (Gal)2 (GlcA)2 (GlcNAc)2 (Xyl)1 (Ser)1. UDP-N-acetyl-D-glucosamine + G00163 <=> UDP + G00164 (R05936, EC 2.4.1.224). Catalysed by alpha-1,4-N-acetylglucosaminyltransferase EXTL3: 124491918.

[Proline biosynthesis, glutamate => proline (module M00015, complete in this genome)]
Step 1: L-Glutamate <=> L-Glutamyl 5-phosphate. ATP + L-Glutamate <=> ADP + L-Glutamyl 5-phosphate (R00239, EC 2.7.2.11). Catalysed by delta-1-pyrroline-5-carboxylate synthetase: P5CS (124489935).
Step 2: L-Glutamyl 5-phosphate <=> L-Glutamate 5-semialdehyde. L-Glutamate 5-semialdehyde + Orthophosphate + NADP+ <=> L-Glutamyl 5-phosphate + NADPH + H+ (R03313, EC 1.2.1.41). Catalysed by delta-1-pyrroline-5-carboxylate synthetase: P5CS.
Step 3: L-Glutamate 5-semialdehyde <=> (S)-1-Pyrroline-5-carboxylate. L-Glutamate 5-semialdehyde <=> (S)-1-Pyrroline-5-carboxylate + H2O (R03314). Non-enzymatic.
Step 4: (S)-1-Pyrroline-5-carboxylate <=> L-Proline. Reaction R01251 (124489901, 124491387, 124494792, 124495865, 124497336, 124497888, 124498376), as in step 3 of module M00972.

[Acylglycerol degradation (module M00098, complete in this genome)]
Step 1: Triacylglycerol <=> 1,2-Diacyl-sn-glycerol. Triacylglycerol + H2O <=> 1,2-Diacyl-sn-glycerol + Fatty acid (R02250, EC 3.1.1.3). Catalysed by pancreatic triacylglycerol lipase: 124492721, 124495702, 124495964, 124495965, 124499129; pancreatic lipase-related protein 1: 124495379, 124495966, 124497024; pancreatic lipase-related protein 2: 124498663; gastric triacylglycerol lipase: 124496300.
Step 2: 1,2-Diacyl-sn-glycerol <=> 1-Acylglycerol. 1,2-Diacyl-sn-glycerol + H2O <=> 1-Acylglycerol + Fatty acid (R02687, EC 3.1.1.3). Catalysed by pancreatic triacylglycerol lipase: 124492721, 124495702, 124495964, 124495965, 124499129; pancreatic lipase-related protein 1: 124495379, 124495966, 124497024; pancreatic lipase-related protein 2: 124498663; gastric triacylglycerol lipase: 124496300.
Step 3: 1-Acylglycerol <=> Glycerol. 1-Acylglycerol + H2O <=> Glycerol + Fatty acid (R01351, EC 3.1.1.23). Catalysed by abhydrolase domain-containing protein 16A: 124498204.

[Propanoyl-CoA metabolism, propanoyl-CoA => succinyl-CoA (module M00741, complete in this genome)]
Step 1: Propanoyl-CoA <=> (S)-Methylmalonyl-CoA. ATP + Propanoyl-CoA + HCO3- <=> ADP + Orthophosphate + (S)-Methylmalonyl-CoA (R01859, EC 6.4.1.3). Catalysed by propionyl-CoA carboxylase alpha subunit: 124492190; propionyl-CoA carboxylase beta subunit: 124500401.
Step 2: (S)-Methylmalonyl-CoA <=> (R)-Methylmalonyl-CoA. (R)-Methylmalonyl-CoA <=> (S)-Methylmalonyl-CoA (R02765, EC 5.1.99.1). Catalysed by methylmalonyl-CoA/ethylmalonyl-CoA epimerase: 124494428.
Step 3: (R)-Methylmalonyl-CoA <=> Succinyl-CoA (R00833, EC 5.4.99.2). Catalysed by methylmalonyl-CoA mutase: 124491540.

[UDP-Glc biosynthesis, Glc => UDP-Glc (module M00549, complete in this genome)]
Step 1: alpha-D-Glucose <=> alpha-D-Glucose 6-phosphate. Reaction R01786 (124498523), as in step 1 of module M00001.
Step 2: alpha-D-Glucose 6-phosphate <=> D-Glucose 1-phosphate. D-Glucose 1-phosphate <=> alpha-D-Glucose 6-phosphate (R00959, EC 5.4.2.2). Catalysed by phosphoglucomutase: Pgm1 (124490790); phosphoglucomutase / phosphopentomutase: Pgm2a (124491442).
Step 3: D-Glucose 1-phosphate <=> UDP-glucose. UTP + D-Glucose 1-phosphate <=> Diphosphate + UDP-glucose (R00289, EC 2.7.7.9). Catalysed by UTP--glucose-1-phosphate uridylyltransferase: UGP (124500035).

[Phosphatidylcholine (PC) biosynthesis, choline => PC (module M00090, complete in this genome)]
Step 1: Choline <=> Choline phosphate. ATP + Choline <=> ADP + Choline phosphate (R01021, EC 2.7.1.32). Catalysed by choline/ethanolamine kinase: 124495564, 124497474, 124497916, 124498400, 124500466.
Step 2: Choline phosphate <=> CDP-choline. CTP + Choline phosphate <=> Diphosphate + CDP-choline (R01890, EC 2.7.7.15). Catalysed by choline-phosphate cytidylyltransferase: 124490000.
Step 3: CDP-choline <=> Phosphatidylcholine. CDP-choline + 1,2-Diacyl-sn-glycerol <=> CMP + Phosphatidylcholine (R01321, EC 2.7.8.2). Catalysed by diacylglycerol cholinephosphotransferase: bbc (124499312); choline/ethanolamine phosphotransferase: 124494538.

[Phosphatidylethanolamine (PE) biosynthesis, ethanolamine => PE (module M00092, complete in this genome)]
Step 1: Ethanolamine <=> Ethanolamine phosphate. ATP + Ethanolamine <=> ADP + Ethanolamine phosphate (R01468, EC 2.7.1.82). Catalysed by ethanolamine kinase: 124495467; choline/ethanolamine kinase: 124495564, 124497474, 124497916, 124498400, 124500466.
Step 2: Ethanolamine phosphate <=> CDP-ethanolamine. CTP + Ethanolamine phosphate <=> Diphosphate + CDP-ethanolamine (R02038, EC 2.7.7.14). Catalysed by ethanolamine-phosphate cytidylyltransferase: Pect (124494844).
Step 3: CDP-ethanolamine <=> Phosphatidylethanolamine. CDP-ethanolamine + 1,2-Diacyl-sn-glycerol <=> CMP + Phosphatidylethanolamine (R02057, EC 2.7.8.1). Catalysed by ethanolaminephosphotransferase: 124494788; choline/ethanolamine phosphotransferase: 124494538.

[Lipoic acid biosynthesis, animals and bacteria, octanoyl-ACP => dihydrolipoyl-H => dihydrolipoyl-E2 (module M00883, complete in this genome)]
Step 1: Octanoyl-[acp] <=> [Glycine cleavage system H]-N6-octanoyl-L-lysine. Octanoyl-[acp] + Glycine cleavage system H <=> [Glycine cleavage system H]-N6-octanoyl-L-lysine + Acyl-carrier protein (R12428, EC 2.3.1.181). Catalysed by lipoyl(octanoyl) transferase 2: Lipt2 (124498184).
Step 2: [Glycine cleavage system H]-N6-octanoyl-L-lysine <=> Dihydrolipoylprotein. [Glycine cleavage system H]-N6-octanoyl-L-lysine + [Fe-S] cluster scaffold protein carrying a [4Fe-4S]2+ cluster + 2 S-Adenosyl-L-methionine + 2 Reduced [2Fe-2S] ferredoxin + 8 H+ <=> Dihydrolipoylprotein + [Fe-S] cluster scaffold protein + 2 Hydrogen sulfide + 4 Fe2+ + 2 L-Methionine + 2 5'-Deoxyadenosine + 2 Oxidized [2Fe-2S] ferredoxin (R12424, EC 2.8.1.8). Catalysed by lipoyl synthase: Las (124495215).
Step 3: Dihydrolipoylprotein <=> Enzyme N6-(dihydrolipoyl)lysine. Dihydrolipoylprotein + Lipoyl-carrier protein E2 <=> Glycine cleavage system H + Enzyme N6-(dihydrolipoyl)lysine (R12432, EC 2.3.1.204). Catalysed by lipoyltransferase 1: Lipt1 (124491999).

[GDP-Man biosynthesis, Man => GDP-Man (module M01015, complete in this genome)]
Step 1: D-Mannose <=> D-Mannose 6-phosphate. ATP + D-Mannose <=> ADP + D-Mannose 6-phosphate (R01326, EC 2.7.1.1). Catalysed by hexokinase: 124498523.
Step 2: D-Mannose 6-phosphate <=> D-Mannose 1-phosphate (R01818, EC 5.4.2.8). Catalysed by phosphomannomutase: Pmm2 (124490761).
Step 3: D-Mannose 1-phosphate <=> GDP-mannose. GTP + D-Mannose 1-phosphate <=> Diphosphate + GDP-mannose (R00885, EC 2.7.7.13). Catalysed by mannose-1-phosphate guanylyltransferase: Gmppb (124494703), Gmppa (124499781).

[Polyamine biosynthesis, arginine => ornithine => putrescine (module M00134, complete in this genome)]
Step 1: L-Arginine <=> L-Ornithine. L-Arginine + H2O <=> L-Ornithine + Urea (R00551, EC 3.5.3.1). Catalysed by arginase: arg (124498729).
Step 2: L-Ornithine <=> Putrescine. L-Ornithine <=> Putrescine + CO2 (R00670, EC 4.1.1.17). Catalysed by ornithine decarboxylase: 124499497.

[GABA biosynthesis, eukaryotes, putrescine => GABA (module M00135, complete in this genome)]
Step 1: Putrescine <=> N-Acetylputrescine. Reaction R01156.
Step 2: N-Acetylputrescine <=> N4-Acetylaminobutanal. N-Acetylputrescine + H2O + Oxygen <=> N4-Acetylaminobutanal + Ammonia + Hydrogen peroxide (R04025, EC 1.4.3.4). Catalysed by monoamine oxidase: 124490660, 124490661.
Step 3: N4-Acetylaminobutanal <=> 4-Acetamidobutanoate. N4-Acetylaminobutanal + NAD+ + H2O <=> 4-Acetamidobutanoate + NADH + H+ (R05050, EC 1.2.1.3). Catalysed by aldehyde dehydrogenase (NAD+): 124492962, 124497378, 124497727; aldehyde dehydrogenase family 7 member A1: Aldh7A1 (124490216).
Step 4: 4-Acetamidobutanoate <=> 4-Aminobutanoate. Reaction R01987.

[Glutathione biosynthesis, glutamate => glutathione (module M00118, complete in this genome)]
Step 1: L-Glutamate <=> gamma-L-Glutamyl-L-cysteine. ATP + L-Glutamate + L-Cysteine <=> ADP + Orthophosphate + gamma-L-Glutamyl-L-cysteine (R00894, EC 6.3.2.2). Catalysed by glutamate---cysteine ligase catalytic subunit: Gclc (124499513); glutamate---cysteine ligase regulatory subunit: Gclm (124495408).
Step 2: gamma-L-Glutamyl-L-cysteine <=> Glutathione. ATP + gamma-L-Glutamyl-L-cysteine + Glycine <=> ADP + Orthophosphate + Glutathione (R00497, EC 6.3.2.3). Catalysed by glutathione synthase: 124499602.

[Sphingosine degradation (module M00100, complete in this genome)]
Step 1: Sphingosine <=> Sphingosine 1-phosphate. Sphingosine + ATP <=> Sphingosine 1-phosphate + ADP (R01926, EC 2.7.1.91). Catalysed by sphingosine kinase: 124493710.
Step 2: Sphingosine 1-phosphate <=> Ethanolamine phosphate. Sphingosine 1-phosphate <=> Ethanolamine phosphate + Hexadecenal (R06516, EC 4.1.2.27). Catalysed by sphinganine-1-phosphate aldolase: Sply (124493269).

[Glycogen degradation, glycogen => glucose-6P (module M00855, complete in this genome)]
Step 1: Starch <=> D-Glucose 1-phosphate. Starch + Orthophosphate <=> Amylose + D-Glucose 1-phosphate (R02111, EC 2.4.1.1). Catalysed by glycogen phosphorylase: Glyp (124499953); glycogen debranching enzyme: 124500168.
Step 2: D-Glucose 1-phosphate <=> D-Glucose 6-phosphate (R08639, EC 5.4.2.2). Catalysed by phosphoglucomutase: Pgm1.

[GDP-L-Fuc biosynthesis, GDP-Man => GDP-L-Fuc (module M01016, complete in this genome)]
Step 1: GDP-mannose <=> GDP-4-dehydro-6-deoxy-D-mannose. GDP-mannose <=> GDP-4-dehydro-6-deoxy-D-mannose + H2O (R00888, EC 4.2.1.47). Catalysed by GDPmannose 4,6-dehydratase: Gmd (124498517).
Step 2: GDP-4-dehydro-6-deoxy-D-mannose <=> GDP-L-fucose. GDP-L-fucose + NADP+ <=> GDP-4-dehydro-6-deoxy-D-mannose + NADPH + H+ (R05692, EC 1.1.1.271). Catalysed by GDP-L-fucose synthase: Gmer (124493284).

[Citrate cycle (TCA cycle, Krebs cycle) (module M00009, partly present)]
Step 1: Acetyl-CoA + Oxaloacetate <=> Citrate. Reaction R00351 (kdn), as in step 1 of module M00010.
Step 2: Citrate <=> Isocitrate. Reaction R01325 (124490703, mAcon1), as in step 2 of module M00010. Then: Reaction R01900 (124490703, mAcon1), as in step 2 of module M00010. Alternatively: Reaction R01324 (124490703, mAcon1), as in step 2 of module M00010.
Step 3: Isocitrate <=> 2-Oxoglutarate. Reaction R01899 (Idh), as in step 3 of module M00010. Then: Reaction R00268 (Idh), as in step 3 of module M00010. Alternatively: Reaction R00267 (Idh), as in step 3 of module M00010. Alternatively: Reaction R00709 (Idh3a, Idh3g, Idh3b), as in step 3 of module M00010.
Step 4: 2-Oxoglutarate + Enzyme N6-(lipoyl)lysine => [Dihydrolipoyllysine-residue succinyltransferase] S-succinyldihydrolipoyllysine. 2-Oxoglutarate + Thiamin diphosphate <=> 3-Carboxy-1-hydroxypropyl-ThPP + CO2 (R00621, EC 1.2.4.2). Catalysed by 2-oxoglutarate dehydrogenase E1 component: Ogdh (124496930). Then: 3-Carboxy-1-hydroxypropyl-ThPP + Enzyme N6-(lipoyl)lysine <=> [Dihydrolipoyllysine-residue succinyltransferase] S-succinyldihydrolipoyllysine + Thiamin diphosphate (R03316, EC 1.2.4.2). Catalysed by 2-oxoglutarate dehydrogenase E1 component: Ogdh. Alternatively: 2-Oxoglutarate + Enzyme N6-(lipoyl)lysine <=> [Dihydrolipoyllysine-residue succinyltransferase] S-succinyldihydrolipoyllysine + CO2 (R01700, EC 1.2.4.2). Catalysed by 2-oxoglutarate dehydrogenase E1 component: Ogdh.
Step 5: [Dihydrolipoyllysine-residue succinyltransferase] S-succinyldihydrolipoyllysine => Succinyl-CoA + Enzyme N6-(dihydrolipoyl)lysine. Succinyl-CoA + Enzyme N6-(dihydrolipoyl)lysine <=> CoA + [Dihydrolipoyllysine-residue succinyltransferase] S-succinyldihydrolipoyllysine (R02570, EC 2.3.1.61). Catalysed by 2-oxoglutarate dehydrogenase E2 component (dihydrolipoamide succinyltransferase): 124491371.
Step 6: Enzyme N6-(dihydrolipoyl)lysine <=> Enzyme N6-(lipoyl)lysine. Reaction R07618 (124494237), as in step 4 of module M00036.
Step 7: Succinyl-CoA <=> Succinate. GTP + Succinate + CoA <=> GDP + Orthophosphate + Succinyl-CoA (R00432, EC 6.2.1.4). Catalysed by succinyl-CoA synthetase alpha subunit: Scsalpha1 (124490018); succinyl-CoA synthetase beta subunit: ScsbetaA (124490165), 124494088. Alternatively: ITP + Succinate + CoA <=> IDP + Orthophosphate + Succinyl-CoA (R00727, EC 6.2.1.4). Catalysed by succinyl-CoA synthetase alpha subunit: Scsalpha1; succinyl-CoA synthetase beta subunit: ScsbetaA, 124494088.
Step 8: Succinate <=> Fumarate. Quinone + Succinate <=> Hydroquinone + Fumarate (R02164, EC 1.3.5.1). Catalysed by succinate dehydrogenase (ubiquinone) flavoprotein subunit: SdhA (124495007); succinate dehydrogenase (ubiquinone) iron-sulfur subunit: SdhB (124495785); succinate dehydrogenase (ubiquinone) cytochrome b560 subunit: 124499019.
Step 9: Fumarate <=> (S)-Malate. (S)-Malate <=> Fumarate + H2O (R01082, EC 4.2.1.2). Catalysed by fumarate hydratase, class II: 124499881.
Step 10: (S)-Malate <=> Oxaloacetate. (S)-Malate + NAD+ <=> Oxaloacetate + NADH + H+ (R00342, EC 1.1.1.37). Catalysed by malate dehydrogenase: Mdh1 (124498009); malate dehydrogenase: Mdh2 (124496931).

[O-glycan biosynthesis, mannose type (core M3) (module M00872, partly present)]
Step 1: Dolichyl phosphate D-mannose + [Protein]-L-serine <=> (Man)1 (Ser/Thr)1. Dolichyl phosphate D-mannose + [Protein]-L-serine <=> Dolichyl phosphate + G13027 (R07620, EC 2.4.1.109). Catalysed by dolichyl-phosphate-mannose-protein mannosyltransferase: rt (124491993), tw (124500238).
Step 2: (Man)1 (Ser/Thr)1 <=> (GlcNAc)1 (Man)1 (Ser/Thr)1. UDP-N-acetyl-D-glucosamine + G13027 <=> UDP + G13087 (R11407, EC 2.4.1.312). Catalysed by protein O-mannose beta-1,4-N-acetylglucosaminyltransferase: 124491749.
Step 3: (GlcNAc)1 (Man)1 (Ser/Thr)1 <=> O-mannose core M3. Reaction R12292.
Step 4: O-mannose core M3 <=> Phospho-core M3. O-mannose core M3 + ATP <=> Phospho-core M3 + ADP (R12293, EC 2.7.1.183). Catalysed by glycoprotein-mannosyl O6-kinase: 124496257.
Step 5: New starting compound: CTP + D-Ribitol 5-phosphate <=> CDP-ribitol. CTP + D-Ribitol 5-phosphate <=> Diphosphate + CDP-ribitol (R02921, EC 2.7.7.40). Catalysed by D-ribitol-5-phosphate cytidylyltransferase: 124495205.
Step 6: CDP-ribitol + Phospho-core M3 <=> (GalNAc)1 (GlcNAc)1 (Man)1 (Rib-ol)1 (P)2 (Ser/Thr)1. Phospho-core M3 + CDP-ribitol <=> G13093 + CMP (R12294, EC 2.7.8.-). Catalysed by fukutin: 124491829, 124492339.
Step 7: (GalNAc)1 (GlcNAc)1 (Man)1 (Rib-ol)1 (P)2 (Ser/Thr)1 <=> (GalNAc)1 (GlcNAc)1 (Man)1 (Rib-ol)2 (P)3 (Ser/Thr)1. G13093 + CDP-ribitol <=> G13094 + CMP (R12295, EC 2.7.8.-). Catalysed by fukutin-related protein: 124493833.
Step 8: (GalNAc)1 (GlcNAc)1 (Man)1 (Rib-ol)2 (P)3 (Ser/Thr)1 <=> (GalNAc)1 (GlcNAc)1 (Man)1 (Rib-ol)2 (Xyl)1 (P)3 (Ser/Thr)1. UDP-D-xylose + G13094 <=> UDP + G13095 (R12244, EC 2.4.2.61). Catalysed by alpha-dystroglycan beta1,4-xylosyltransferase: 124490005.
Step 9: (GalNAc)1 (GlcNAc)1 (Man)1 (Rib-ol)2 (Xyl)1 (P)3 (Ser/Thr)1 <=> (GalNAc)1 (GlcA)1 (GlcNAc)1 (Man)1 (Rib-ol)2 (Xyl)1 (P)3 (Ser/Thr)1. G13095 + UDP-D-glucuronate <=> G13096 + UDP (R12296, EC 2.4.1.-). Catalysed by beta-1,4-glucuronyltransferase 1: 124492778.
Step 10: (GalNAc)1 (GlcA)1 (GlcNAc)1 (Man)1 (Rib-ol)2 (Xyl)1 (P)3 (Ser/Thr)1 <=> (GalNAc)1 (GlcA)1 (GlcNAc)1 (Man)1 (Rib-ol)2 (Xyl)2 (P)3 (Ser/Thr)1. G13096 + UDP-D-xylose <=> G13097 + UDP (R12297, EC 2.4.2.-). Catalysed by glycosyltransferase-like protein LARGE: 124493384.
Step 11: (GalNAc)1 (GlcA)1 (GlcNAc)1 (Man)1 (Rib-ol)2 (Xyl)2 (P)3 (Ser/Thr)1 <=> (GalNAc)1 (GlcA)2 (GlcNAc)1 (Man)1 (Rib-ol)2 (Xyl)2 (P)3 (Ser/Thr)1. G13097 + UDP-D-glucuronate <=> G13098 + UDP (R12298, EC 2.4.1.-). Catalysed by glycosyltransferase-like protein LARGE: 124493384.

[Lysine degradation, lysine => saccharopine => acetoacetyl-CoA (module M00032, partly present)]
Step 1: L-Lysine <=> N6-(L-1,3-Dicarboxypropyl)-L-lysine. N6-(L-1,3-Dicarboxypropyl)-L-lysine + NADP+ + H2O <=> L-Lysine + 2-Oxoglutarate + NADPH + H+ (R00716, EC 1.5.1.8). Catalysed by alpha-aminoadipic semialdehyde synthase: LKRSDH (124492124).
Step 2: N6-(L-1,3-Dicarboxypropyl)-L-lysine <=> L-2-Aminoadipate 6-semialdehyde. N6-(L-1,3-Dicarboxypropyl)-L-lysine + NAD+ + H2O <=> L-Glutamate + L-2-Aminoadipate 6-semialdehyde + NADH + H+ (R02313, EC 1.5.1.9). Catalysed by alpha-aminoadipic semialdehyde synthase: LKRSDH.
Step 3: L-2-Aminoadipate 6-semialdehyde <=> L-2-Aminoadipate. L-2-Aminoadipate 6-semialdehyde + NAD+ + H2O <=> L-2-Aminoadipate + NADH + H+ (R03102, EC 1.2.1.31). Catalysed by aldehyde dehydrogenase family 7 member A1: Aldh7A1. Alternatively: L-2-Aminoadipate 6-semialdehyde + NADP+ + H2O <=> L-2-Aminoadipate + NADPH + H+ (R03103, EC 1.2.1.31). Catalysed by aldehyde dehydrogenase family 7 member A1: Aldh7A1.
Step 4: L-2-Aminoadipate <=> 2-Oxoadipate. Reaction R01939.
